AGORA2 Acinetobacter lwoffii CIP 70 31: Flavonoid, isoflavonoid, and polyphenol metabolism
Organism: Acinetobacter lwoffii CIP 70 31
23 reactions and 23 genes.

1. S-Adenosyl-L-methionine:zymosterol C-methyltransferase (AMZMT)
   S-Adenosyl-L-methionine + zymosterol <-> S-Adenosyl-L-homocysteine + Fecosterol + H+  (cytosol)
   Genes: F924_RS06595 or WP_005103124.1

2. S-Adenosyl-L-methionine: Cycloartenol Methyltransferase (CARTNLMT)
   S-Adenosyl-L-methionine + Cycloartenol <-> 24-Methylenecycloartanol + S-Adenosyl-L-homocysteine + H+  (cytosol)
   Genes: F924_RS06595 or WP_005103124.1

3. S-Adenosyl-L-methionine:cytochrome-c-L-lysine N6-methyltransferase (CCLYSMT)
   Protein N6,N6-dimethyl-L-lysine + S-Adenosyl-L-methionine <-> Protein N6,N6,N6-trimethyl-L-lysine + S-Adenosyl-L-homocysteine  (cytosol)
   Genes: F924_RS16595

4. S-Adenosyl-L-methionine:calmodulin-L-lysine N6-methyltransferase (CLYSMT)
   S-Adenosyl-L-methionine + Calmodulin L-lysine <-> S-Adenosyl-L-homocysteine + Calmodulin N6-methyl-L-lysine + H+  (cytosol)
   Genes: F924_RS16595

5. S-adenosyl-L-methionine:16-methoxy-2,3-dihydro-3-hydroxytabersonine N-methyltransferase (MDHHTMT)
   16-Methoxy-2,3-dihydro-3-hydroxytabersonine + S-Adenosyl-L-methionine <-> S-Adenosyl-L-homocysteine + Deacetoxyvindoline + H+  (cytosol)
   Genes: F924_RS07060 or panB

6. malonyl-CoA:4-coumaroyl-CoA malonyltransferase (cyclizing, reducing) (CCOALT)
   4-coumaroyl-CoA(4-) + 4 H+ + 3 Malonyl-CoA + NADPH <-> 3 CO2 + 4 CoA + H2O + Isoliquiritigenin + NADP+  (cytosol)
   Genes: WP_005104867.1 or WP_005100339.1 or WP_004731114.1

7. Deoxylimonate A-ring-lactonohydrolase (DOLH)
   Deoxylimonate + H2O <-> Deoxylimononic acid D-ring-lactone + H+  (cytosol)
   Genes: F924_RS08860 or F924_RS07820 or F924_RS16085 or PYW33_RS05865

8. Malonyl-CoA:flavonol-3-O-beta-D-glucoside malonyltransferase (FBGMT)
   Flavonol 3-O-D-glucoside + Malonyl-CoA <-> CoA + Flavonol 3-O-(6-O-malonyl-beta-D-glucoside)  (cytosol)
   Genes: PYW33_RS14530

9. malonyl-CoA:flavonol-3-O-beta-D-glucoside 6-O-malonyltransferase (FBGOMT)
   Isotrifoliin + Malonyl-CoA <-> CoA + Quercetin 3-O-malonylglucoside  (cytosol)
   Genes: PYW33_RS14530

10. hydroxycinnamoyl-CoA:anthocyanidin 3,5-diglucoside 5-O-glucoside-6-O-hydroxycinnamoyltransferase (HCCOAHCLT)
   Caffeoyl-CoA + Pelargonidin 3,5-di-beta-D-glucoside <-> CoA + H+ + Pelargonidin 3-glucoside 5-caffeoylglucoside  (cytosol)
   Genes: F924_RS16050

11. hydroxycinnamoyl-CoA:anthocyanidin 3,5-diglucoside 5-O-glucoside-6-O-hydroxycinnamoyltransferase (HCCOAHCMLT)
   Caffeoyl-CoA + Delphinidin 3,5-diglucoside <-> CoA + Delphinidin 3-glucoside 5-caffoyl-glucoside + H+  (cytosol)
   Genes: F924_RS16050

12. hydroxycinnamoyl-CoA:anthocyanidin 3,5-diglucoside 5-O-glucoside-6-O-hydroxycinnamoyltransferase (HCCOAHCT)
   4-coumaroyl-CoA(4-) + Pelargonidin 3,5-di-beta-D-glucoside <-> Pelargonidin 3-O-beta-D-glucoside 5-O-(6-coumaroyl-beta-D-glucoside) + CoA  (cytosol)
   Genes: F924_RS16050

13. hydroxycinnamoyl-CoA:anthocyanidin 3,5-diglucoside 5-O-glucoside-6-O-hydroxycinnamoyltransferase (HCLCOAHCT)
   4-coumaroyl-CoA(4-) + Delphinidin 3,5-diglucoside <-> Delphinidin 3-O-beta-D-glucoside 5-O-(6-coumaroyl-beta-D-glucoside) + CoA  (cytosol)
   Genes: F924_RS16050

14. hydroxycinnamoyl-CoA:anthocyanidin 3,5-diglucoside 5-O-glucoside-6-O-hydroxycinnamoyltransferase (HCMLCOAHCLT)
   Caffeoyl-CoA + Cyanin <-> Cyanidin 3-glucoside 5-caffeoylglucoside + CoA + H+  (cytosol)
   Genes: F924_RS16050

15. hydroxycinnamoyl-CoA:anthocyanidin 3,5-diglucoside 5-O-glucoside-6-O-hydroxycinnamoyltransferase (HCMLCOAHCT)
   4-coumaroyl-CoA(4-) + Cyanin <-> Cyanidin 3-O-beta-D-glucoside 5-O-(6-coumaroyl-beta-D-glucoside) + CoA  (cytosol)
   Genes: F924_RS16050

16. Kievitone-hydrate hydro-lyase (KVTNHHL)
   Kievitone hydrate <-> H2O + Kievitone  (cytosol)
   Genes: F924_RS07560

17. Malonyl-CoA:anthranilate N-malonyltransferase (MCOAMT)
   anthranilate + Malonyl-CoA <-> CoA + N-Malonylanthranilate  (cytosol)
   Genes: dapD or F924_RS09675

18. 4-Methylcatechol:oxygen 1,2-oxidoreductase(decyclizing) (MCOOR)
   4-Methylcatechol + O2 <-> 3-Methyl-cis,cis-muconate + 2 H+  (cytosol)
   Genes: F924_RS00815 or WP_005100210.1

19. (R)-mandelate:NAD+ 2-oxidoreductase (MNDLTOR)
   NAD+ + (R)-Mandelate <-> Benzoylformate + H+ + NADH  (cytosol)
   Genes: WP_005103005.1 or F924_RS06255

20. (R)-(+)-Citronellal:NAD+ Oxidoreductase (RCTRNLOR)
   H2O + NAD+ + (R)-(+)-Citronellal <-> Citronellate + 2 H+ + NADH  (cytosol)
   Genes: WP_005103005.1 or F924_RS06255

21. (S)-(-)-Citronellal:NAD+ Oxidoreductase (SCTRNLOR)
   H2O + NAD+ + (S)-3,7-Dimethyloct-6-enal <-> Citronellate + 2 H+ + NADH  (cytosol)
   Genes: F924_RS06255 or WP_005103005.1

22. thiomorpholine-3-carboxylate:NADP+ 5,6-oxidoreductase (TMCOR)
   NADP+ + Thiomorpholine 3-carboxylate <-> 3,4-Dehydrothiomorpholine-3-carboxylate + H+ + NADPH  (cytosol)
   Genes: WP_005105359.1 or F924_RS17125

23. thiomorpholine-3-carboxylate:NAD+ 5,6-oxidoreductase (TMRPNCOR)
   NAD+ + Thiomorpholine 3-carboxylate <-> 3,4-Dehydrothiomorpholine-3-carboxylate + H+ + NADH  (cytosol)
   Genes: F924_RS17125 or WP_005105359.1